CoA synthesis in Escherichia coli 95 0183
Subsystem of AGORA2 Escherichia coli 95 0183, a genome-scale metabolic model of Escherichia coli 95 0183, version 2.01. It holds 13 reactions and 12 genes.

1. ATP:Pantothenate 4-Phosphotransferase, EC 2.7.1.33
   ATP + pantetheine <-> ADP + proton + Pantetheine 4-phosphate  (cytosol)
   Genes: 1005406.3.4999_7.peg

2. Phosphopantetheine Adenylyltransferase (Ec 2.7.7.3)
   ATP + proton + Pantetheine 4-phosphate -> Dephospho-CoA + Diphosphate  (cytosol)
   Genes: 1005406.3.4607_15.peg

3. Dephospho Coenzyme A Kinase, EC 2.7.1.24
   ATP + Dephospho-CoA -> ADP + Coenzyme A + proton  (cytosol)
   Genes: 1005406.3.336_12.peg

4. 2 dehydropantoate formaldehyde lyase 3 methyl 2 oxobutanoate forming
   2-Dehydropantoate <-> 3-methyl-2-oxobutanoate + formaldehyde  (cytosol)
   Genes: EC950183_RS02075

5. 3-methyl-2-oxobutanoate hydroxymethyltransferase, EC 2.1.2.11
   3-methyl-2-oxobutanoate + Water + 5,10-Methylenetetrahydrofolate -> 2-Dehydropantoate + 5,6,7,8-Tetrahydrofolate  (cytosol)
   Genes: 1005406.3.368.peg

6. 2-dehydropantoate 2-reductase, EC 1.1.1.169
   2-Dehydropantoate + proton + Nicotinamide adenine dinucleotide phosphate - reduced -> Nicotinamide adenine dinucleotide phosphate + (R)-Pantoate  (cytosol)
   Genes: 1005406.3.728.peg

7. pantothenate synthase, EC 6.3.2.1
   beta-alanine + ATP + (R)-Pantoate -> AMP + proton + (R)-Pantothenate + Diphosphate  (cytosol)
   Genes: 1005406.3.367.peg

8. Pantothenate Kinase, EC 2.7.1.33
   ATP + (R)-Pantothenate -> D-4-Phosphopantothenate + ADP + proton  (cytosol)
   Genes: 1005406.3.4999_7.peg

9. Phosphopantothenate-Cysteine Ligase, EC 6.3.2.-, 6.3.2.5
   D-4-Phosphopantothenate + ATP + L-cysteine -> N-((R)-4-Phosphopantothenoyl)-L-cysteine + AMP + proton + Diphosphate  (cytosol)
   Genes: EC950183_RS04045

10. Phosphopantothenoylcysteine Decarboxylase, EC 4.1.1.36
   N-((R)-4-Phosphopantothenoyl)-L-cysteine + proton -> Carbon dioxide + Pantetheine 4-phosphate  (cytosol)
   Genes: 1005406.3.4612.peg

11. (R)-4-Phosphopantothenate:L-Cysteine Ligase Ec:6.3.2.5
   D-4-Phosphopantothenate + CTP + L-cysteine -> N-((R)-4-Phosphopantothenoyl)-L-cysteine + CMP + proton + Diphosphate  (cytosol)
   Genes: 1005406.3.4612.peg

12. acyl-carrier protein synthase, EC 2.7.8.7
   apoprotein + Coenzyme A -> acyl carrier protein + proton + adenosine 3,5-bismonophosphate(4-)  (cytosol)
   Genes: EC950183_RS18605 or EC950183_RS09435

13. [acyl-carrier-protein] phosphodiesterase, EC 3.1.4.14
   acyl carrier protein + Water -> apoprotein + proton + Pantetheine 4-phosphate  (cytosol)
   Genes: EC950183_RS22245

Genes: EC950183_RS02075, EC950183_RS18605, EC950183_RS09435, EC950183_RS22245, 1005406.3.336_12.peg, 1005406.3.728.peg, 1005406.3.368.peg, 1005406.3.367.peg, 1005406.3.4999_7.peg, 1005406.3.4612.peg, EC950183_RS04045, 1005406.3.4607_15.peg